Butirosin and neomycin biosynthesis in Ramlibacter tataouinensis (strain ATCC BAA-407 / DSM 14655 / LMG 21543 / TTB310)
Subsystem of Path2Models BMID000000141592, a genome-scale metabolic model of Ramlibacter tataouinensis (strain ATCC BAA-407 / DSM 14655 / LMG 21543 / TTB310). It holds 1 reaction and 1 gene.
The model assigns no subsystems; reactions are grouped by the KEGG pathway of their KEGG reaction, so a group may be only a fragment of its pathway. Arrows are two-way because the pipeline did not curate directions.

1. ATP:D-glucose 6-phosphotransferase (MNXR2720_i), EC 2.7.1.1, 2.7.1.2
   H(+) + beta-D-glucose 6-phosphate(2-) + ADP <-> ATP + D-glucopyranose  (intracellular)
   Genes: Rta_07340